One subsystem of Generated by homology with MetaCyc database (JunGeng/Microbiota-D3), a genome-scale metabolic model of Lachnospiraceae bacterium: 5 reactions and 5 genes.

- IMP + H2O <=> 5-formamido-1-(5-phospho-D-ribosyl)-imidazole-4-carboxamide in the system. inosine monophosphate cyclohydrolase;IMP cyclohydrolase (EC 3.5.4.10), encoded by WP_009254421.1.
- 5-amino-1-(5-phospho-D-ribosyl)imidazole-4-carboxamide + FORMYL-THF-GLU-N <=> 5-formamido-1-(5-phospho-D-ribosyl)-imidazole-4-carboxamide + H4PteGlun in the system. phosphoribosylaminoimidazolecarboxamide formyltransferase;AICAR transformylase;aminoimidazole carboxamide ribonucleotide formyltransferase (EC 2.1.2.3), encoded by WP_009254421.1.
- 5-amino-1-(5-phospho-D-ribosyl)imidazole-4-carboxylate + 2 H+ <=> 5-amino-1-(5-phospho-beta-D-ribosyl)imidazole + CO2 in the system. phosphoribosylaminoimidazole carboxylase (EC 4.1.1.21), encoded by WP_009253884.1.
- ATP + L-aspartate + 5-amino-1-(5-phospho-D-ribosyl)imidazole-4-carboxylate => ADP + 5'-phosphoribosyl-4-(N-succinocarboxamide)-5-aminoimidazole + H+ + phosphate in the system. phosphoribosylaminoimidazole-succinocarboxamide synthase;phosphoribosylamidoimidazole-succinocarboxamide synthetase (EC 6.3.2.6), encoded by WP_009250782.1 or WP_009254652.1.
- 5'-phosphoribosyl-4-(N-succinocarboxamide)-5-aminoimidazole <=> 5-amino-1-(5-phospho-D-ribosyl)imidazole-4-carboxamide + fumarate in the system. adenylosuccinate lyase;SAICAR lyase;5'-phosphoribosyl-4-(N-succinocarboxamide)-5-aminoimidazole lyase (EC 4.3.2.2), encoded by WP_009250780.1.

Subsystem: inosine-5'-phosphate biosynthesis II